purine nucleobases degradation I (anaerobic) in an organism or community that the file does not name
Subsystem of BH (cumbof/muODE), a genome-scale metabolic model of an organism or community that the file does not name. It holds 5 reactions and 6 genes.

1. ATP:acetate phosphotransferase (rxn00225_c0), EC 2.7.2.1
   ATP + Acetate <-> ADP + Acetylphosphate  (cytosol)
   Genes: CP136423_1_1458

2. Formate:NAD+ oxidoreductase (rxn00371_c0), EC 1.17.1.9
   NAD + Formate -> CO2 + NADH  (cytosol)
   Genes: (CP136423_1_1520 or CP136423_1_1526) and CP136423_1_1756

3. ATP:propanoate phosphotransferase (rxn00985_c0), EC 2.7.2.15, 2.7.2.1
   ATP + Propionate <-> ADP + Propionyl phosphate  (cytosol)
   Genes: CP136423_1_1458

4. 5-Formiminotetrahydrofolate ammonia-lyase (cyclizing) (rxn01654_c0), EC 4.3.1.4
   2 H+ + 5-Formiminotetrahydrofolate -> NH3 + 5-10-Methenyltetrahydrofolate  (cytosol)
   Genes: CP136423_1_1515

5. 5,10-Methenyltetrahydrofolate 5-hydrolase(decyclizing) (rxn01211_c0), EC 3.5.4.9
   H2O + 5-10-Methenyltetrahydrofolate <-> H+ + 10-Formyltetrahydrofolate  (cytosol)
   Genes: CP136423_1_1516

Genes: CP136423_1_1458, CP136423_1_1520, CP136423_1_1526, CP136423_1_1756, CP136423_1_1516, CP136423_1_1515